One subsystem of SRR9206455.asm1 (Gibbons-Lab/2021_microbiome_course_data), a genome-scale metabolic model of an organism or community that the file does not name: 29 reactions and 36 genes.
The model file names no subsystems; reactions are grouped by the subsystem or pathway that their identifiers have in BiGG, VMH, KEGG or MetaCyc, so a group may be only a fragment of its pathway.

reaction | equation | compartment | EC | gene rule | PMID
Alcohol dehydrogenase (ethanol, NADP) | Ethanol + Nicotinamide adenine dinucleotide phosphate ⇌ Acetaldehyde + H+ + Nicotinamide adenine dinucleotide phosphate - reduced | cytosol | 1.1.1.1, 1.1.1.184, 1.1.1.2, 1.1.1.21, 1.1.1.71 | k141_50_75 | -
Enolase | D-Glycerate 2-phosphate ⇌ H2O + Phosphoenolpyruvate | cytosol | 4.2.1.11 | k141_14_247 | -
Pyruvate kinase | ADP + H+ + Phosphoenolpyruvate → ATP + Pyruvate | cytosol | 2.7.1.40 | k141_15_57 or k141_16_8 | -
L-lactate dehydrogenase | L-Lactate + Nicotinamide adenine dinucleotide ⇌ H+ + Nicotinamide adenine dinucleotide - reduced + Pyruvate | cytosol | 1.1.1.27 | k141_14_226 | -
Pyruvate dehydrogenase | Coenzyme A + Nicotinamide adenine dinucleotide + Pyruvate → Acetyl-CoA + CO2 + Nicotinamide adenine dinucleotide - reduced | cytosol | 1.2.1.51, 1.2.4.1, 1.8.1.4, 2.3.1.12 | k141_26_37 or k141_58_54 | -
Pyruvate-ferredoxin oxidoreductase | Coenzyme A + 2 Oxidized ferredoxin + Pyruvate → Acetyl-CoA + CO2 + 2 Reduced ferredoxin + H+ | cytosol | 1.2.7.1, 1.2.7.11 | k141_15_28 or (k141_15_28 and k141_58_70 and k141_58_71 and k141_58_72) | -
Phosphoenolpyruvate synthase | ATP + H2O + Pyruvate → AMP + 2 H+ + Phosphoenolpyruvate + Phosphate | cytosol | 2.7.9.2 | k141_47_62 | -
Glucose-1-phosphatase | D-Glucose 1-phosphate + H2O → D-Glucose + Phosphate | cytosol | 3.1.3.10 | k141_36_20 | -
Aldose 1-epimerase (glucose) | D-Glucose (glc__bD_c) ⇌ D-Glucose (glc__D_c) | cytosol | - | k141_34_22 | -
Hexokinase (D-glucose:ATP) | ATP + D-Glucose → ADP + D-Glucose 6-phosphate + H+ | cytosol | 2.7.1.1, 2.7.1.2 | k141_30_3 or k141_39_118 | -
Glucose-6-phosphate phosphatase | D-Glucose 6-phosphate + H2O → D-Glucose + Phosphate | cytosol | 3.1.3.58, 3.1.3.9 | k141_36_20 | -
Glucose-6-phosphate isomerase | D-Glucose 6-phosphate ⇌ D-Fructose 6-phosphate | cytosol | 5.3.1.9 | k141_50_209 | -
Fructose 6-phosphate aldolase | D-Fructose 6-phosphate ⇌ Dihydroxyacetone + Glyceraldehyde 3-phosphate | cytosol | 4.1.2 | k141_29_1 | -
Fructose-bisphosphate aldolase | D-Fructose 1,6-bisphosphate ⇌ Dihydroxyacetone phosphate + Glyceraldehyde 3-phosphate | cytosol | 4.1.2.13 | k141_14_337 or k141_58_108 | -
Triose-phosphate isomerase | Dihydroxyacetone phosphate ⇌ Glyceraldehyde 3-phosphate | cytosol | 5.3.1.1 | k141_46_405 or k141_46_79 | -
Glyceraldehyde-3-phosphate dehydrogenase | Glyceraldehyde 3-phosphate + Nicotinamide adenine dinucleotide + Phosphate ⇌ 3-Phospho-D-glyceroyl phosphate + H+ + Nicotinamide adenine dinucleotide - reduced | cytosol | 1.2.1.12, 1.2.1.59 | k141_14_134 | -
Phosphoglycerate kinase | 3-Phospho-D-glycerate + ATP ⇌ 3-Phospho-D-glyceroyl phosphate + ADP | cytosol | 2.7.2.3 | k141_46_79 | -
Glucose 6 phosphate isomerase | Beta D glucose 6 phosphate ⇌ D-Fructose 6-phosphate | cytosol | 5.3.1.9 | k141_50_209 | -
Phosphofructokinase | ATP + D-Fructose 6-phosphate → ADP + D-Fructose 1,6-bisphosphate + H+ | cytosol | 2.7.1.11 | k141_36_144 or k141_50_106 or (k141_36_144 and k141_50_106) | -
Fructose-bisphosphatase | D-Fructose 1,6-bisphosphate + H2O → D-Fructose 6-phosphate + Phosphate | cytosol | 3.1.3.11 | k141_15_34 | -
Glucose-6-phosphateisomerase,glycosome | Alpha-D-glucose 6 phosphate ⇌ D-Fructose 6-phosphate | cytosol | - | k141_50_209 | -
Phosphofructokinase (ppi-dependent | D-Fructose 1,6-bisphosphate + H+ + Phosphate → D-Fructose 6-phosphate + Diphosphate | cytosol | 2.7.1.90 | k141_36_144 | -
Glucose-1-phosphatase | D-Glucose 1-phosphate + H2O → D-Glucose + Phosphate | periplasm | 3.1.3.10 | k141_62_106 | -
Glycine-cleavage complex | Dihydrolipolprotein H2S2X + Nicotinamide adenine dinucleotide → H+ + Lipoylprotein S2X + Nicotinamide adenine dinucleotide - reduced | cytosol | 1.8.1.4 | k141_26_37 or k141_58_54 or (k141_26_37 and k141_58_54) or (k141_14_225 and k141_14_286 and k141_58_54) | -
Phosphoenolpyruvate carboxykinase (GTP) | GTP + Oxaloacetate → CO2 + GDP + Phosphoenolpyruvate | cytosol | 4.1.1.32 | k141_39_154 | -
Phosphoglucomutase | D-Glucose 1-phosphate ⇌ Alpha-D-glucose 6 phosphate | cytosol | 5.4.2.2, 5.4.2.5 | k141_58_38 | -
Phosphoglycerate mutase | D-Glycerate 2-phosphate ⇌ 3-Phospho-D-glycerate | cytosol | 5.4.2.1, 5.4.2.11, 5.4.2.12 | k141_36_61 or k141_58_110 | -
1,4-alpha-glucan branching enzyme (glycogen -> bglycogen) | Glycogen C6H10O5 → Branching glycogen | cytosol | 2.4.1.18 | k141_26_12 or k141_36_246 | -
Glycogen debranching enzyme (bglycogen -> glycogen) | Branching glycogen → Glycogen C6H10O5 | cytosol | 2.4.1.18 | k141_46_433 | -

Genes: k141_50_75, k141_14_247, k141_29_1, k141_14_337, k141_58_108, k141_15_34, k141_36_20, k141_62_106, k141_50_209, k141_34_22, k141_14_134, k141_26_37, k141_58_54, k141_14_225, k141_14_286, k141_26_12, k141_36_246, k141_46_433, k141_30_3, k141_39_118, k141_14_226, k141_39_154, k141_36_144, k141_50_106, k141_58_38, k141_46_79, k141_36_61, k141_58_110, k141_15_28, k141_58_70, k141_58_71, k141_58_72, k141_47_62, k141_15_57, k141_16_8, k141_46_405

Subsystem: Glycolysis / Gluconeogenesis